Reactions with no subsystem in Neisseria meningitidis serogroup B (strain M01-240355)
Subsystem of Path2Models BMID000000142494, a genome-scale metabolic model of Neisseria meningitidis serogroup B (strain M01-240355). It holds 18 reactions and 28 genes.

- AH2 + fumarate(2-) <-> succinate(2-) + an oxidized electron acceptor in the intracellular. succinate:acceptor oxidoreductase (EC 1.3.99.1), encoded by NMBM01240355_0946 or NMBM01240355_0947 or NMBM01240355_0948 or NMBM01240355_0949.
- H(+) + thioredoxin + trioxidosulfanidosulfate(1-) + O-acetyl-L-serine zwitterion <-> thioredoxin disulfide + acetate + L-cysteine zwitterion + HSO(3)(-) in the intracellular. O3-acetyl-L-serine:thiosulfate 2-amino-2-carboxyethyltransferase (reducing, L-cysteine-forming) (EC 2.5.1.47, 2.5.1.49, 4.2.99.8), encoded by NMBM01240355_0765.
- citrate <-> acetate + oxaloacetate in the intracellular. citrate oxaloacetate-lyase (forming acetate from the pro-S carboxymethyl group of citrate) (EC 4.1.3.6), encoded by NMBM01240355_0951.
- 2 H2O + formaldehyde <-> methanol + hydrogen peroxide in the intracellular. methanol:hydrogen-peroxide oxidoreductase (EC 1.11.1.21, 1.11.1.6, 1.11.1.7), encoded by NMBM01240355_0222.
- H2O + cystathionine <-> homocysteine zwitterion + NH4(+) + pyruvate in the intracellular. Cystathionine L-homocysteine-lyase (deaminating) (EC 4.4.1.8), encoded by NMBM01240355_0802.
- pyruvate + 2-Hydroxyethyl-ThPP <-> H(+) + 2-acetyllactate + Thiamine diphosphate in the intracellular. 2-Acetolactate pyruvate-lyase (carboxylating) (EC 2.2.1.6), encoded by NMBM01240355_1488 or NMBM01240355_1489.
- CoA + pyruvate + NAD(+) <-> NADH(2-) + CO(2) + acetyl-CoA(4-) in the intracellular. pyruvate:NAD+ 2-oxidoreductase (CoA-acetylating) (EC 1.2.1.-, 1.2.1.51, 1.2.4.1, 1.8.1.4, 2.3.1.12), encoded by NMBM01240355_0945 or NMBM01240355_0954 or NMBM01240355_1276 or NMBM01240355_1277 or NMBM01240355_1278.
- acetyl-CoA(4-) + Carboxybiotin-carboxyl-carrier protein <-> malonyl-CoA(5-) + Holo-[carboxylase] in the intracellular. Acetyl-CoA:carbon-dioxide ligase (ADP-forming) (EC 6.4.1.2), encoded by NMBM01240355_0677 or NMBM01240355_1105 or NMBM01240355_1791 or NMBM01240355_1792.
- ATP + bicarbonate + Holo-[carboxylase] <-> Carboxybiotin-carboxyl-carrier protein + ADP + phosphate in the intracellular. biotin-carboxyl-carrier-protein:carbon-dioxide ligase (ADP-forming) (EC 6.3.4.14), encoded by NMBM01240355_1792 or NMBM01240355_0677 or NMBM01240355_1105 or NMBM01240355_1791.
- CoA + 2-oxoglutarate + NAD(+) <-> NADH(2-) + CO(2) + succinyl-CoA(5-) in the intracellular. 2-Oxoglutarate dehydrogenase complex (EC 1.2.1.52, 1.2.4.2, 1.8.1.4, 2.3.1.61), encoded by NMBM01240355_0945 or NMBM01240355_0952 or NMBM01240355_0953 or NMBM01240355_0954 or NMBM01240355_1278.
- 2 H(+) + 2-oxoglutarate + Enzyme N6-(lipoyl)lysine <-> CO(2) + [Dihydrolipoyllysine-residue succinyltransferase] S-succinyldihydrolipoyllysine in the intracellular. 2-oxoglutarate:[dihydrolipoyllysine-residue succinyltransferase]-lipoyllysine 2-oxidoreductase (decarboxylating, acceptor-succinylating) (EC 1.2.4.2), encoded by NMBM01240355_0945 or NMBM01240355_0952 or NMBM01240355_0953 or NMBM01240355_0954 or NMBM01240355_1278.
- NAD(+) + (2R,3S)-3-isopropylmalate(2-) <-> NADH(2-) + CO(2) + 4-methyl-2-oxopentanoate in the intracellular. RXN-13158.c (EC 1.1.1.85), encoded by NMBM01240355_1195.
- 3 H(+) + 2 NADH(2-) + L-histidine zwitterion <-> L-histidinol(1+) + H2O + 2 NAD(+) in the intracellular. L-Histidinol:NAD+ oxidoreductase (EC 1.1.1.23), encoded by NMBM01240355_1507.
- isocitrate(3-) <-> citrate in the intracellular. citrate hydroxymutase (EC 4.2.1.3), encoded by NMBM01240355_0442 or NMBM01240355_1484.
- (2S)-2-isopropylmalate(2-) <-> (2R,3S)-3-isopropylmalate(2-) in the intracellular. 3-isopropylmalate dehydratase (EC 4.2.1.33), encoded by NMBM01240355_1191 or NMBM01240355_1193.
- glycine + L-tyrosine zwitterion + L-aspartate(1-) + L-lysinium(1+) + L-threonine zwitterion + L-isoleucine zwitterion + L-leucine zwitterion + L-valine zwitterion + L-argininium(1+) + L-asparagine zwitterion + glutamate(1-) + L-glutamine zwitterion + L-proline + L-histidine zwitterion + L-alanine zwitterion + L-serine + L-cysteine zwitterion + L-methionine zwitterion + L-phenylalanine + L-tryptophan zwitterion + AMP + GMP(3-) + CMP + UMP(2-) + dAMP + dGMP(2-) + dCMP(2-) + dTMP + glycogen + ATP -> ADP + phosphate + biomass in the biomass. BIOMASS_REACTION, no gene assigned.
- 2-iminoacetate + C15815 + L-tyrosine zwitterion <-> 4-methyl-5-(2-phosphonatooxyethyl)thiazole(2-) in the intracellular. R07465, encoded by NMBM01240355_2006.
- 4-methyl-5-(2-phosphonatooxyethyl)thiazole(2-) <-> C15815 + 1-deoxy-D-xylulose 5-phosphate(2-) + L-tyrosine zwitterion in the intracellular. R07464, encoded by NMBM01240355_2006.

Genes: NMBM01240355_0946, NMBM01240355_0947, NMBM01240355_0948, NMBM01240355_0949, NMBM01240355_1792, NMBM01240355_0677, NMBM01240355_1105, NMBM01240355_1791, NMBM01240355_0765, NMBM01240355_1488, NMBM01240355_1489, NMBM01240355_0222, NMBM01240355_2006, NMBM01240355_0802, NMBM01240355_0442, NMBM01240355_1484, NMBM01240355_0945, NMBM01240355_0954, NMBM01240355_1276, NMBM01240355_1277, NMBM01240355_1278, NMBM01240355_0952, NMBM01240355_0953, NMBM01240355_0951, NMBM01240355_1195, NMBM01240355_1191, NMBM01240355_1193, NMBM01240355_1507